# Cardiolipin Biosynthesis CL(a-13:0/14:0/a-15:0/i-17:0) (SMP0230707)

Organism: Homo sapiens
Category: Metabolite Pathway / Metabolic

## Reactions among these elements
1. Dihydroxyacetone phosphate + NADH => Glycerol 3-phosphate + NAD; catalysed by Glycerol-3-phosphate dehydrogenase [NAD(+)], cytoplasmic (GPD1)
2. Anteisotridecanoyl-CoA + Glycerol 3-phosphate => Coenzyme A + LysoPA(a-13:0/0:0); catalysed by Glycerol-3-phosphate acyltransferase (GPAM)

## Proteins
Glycerol-3-phosphate dehydrogenase [NAD(+)], cytoplasmic (GPD1, P21695); 1-Acyl-sn-glycerol-3-phosphate acyltransferase epsilon (AGPAT5, Q9NUQ2); Phosphatidate cytidylyltransferase 2 (CDS2, O95674); CDP-diacylglycerol--glycerol-3-phosphate 3-phosphatidyltransferase, mitochondrial (PGS1, Q32NB8); Phosphatidylglycerophosphatase and protein-tyrosine phosphatase 1 (PTPMT1, Q8WUK0); Cardiolipin synthase (CRLS1, Q9UJA2); Glycerol-3-phosphate acyltransferase

## Genes in the diagram
GPAM

## Metabolites
Anteisotridecanoyl-CoA; CDP-DG(a-15:0/i-17:0); Coenzyme A; Cytidine monophosphate; Cytidine triphosphate; Dihydroxyacetone phosphate; Glycerol 3-phosphate; Hydrogen Ion; LysoPA(a-13:0/0:0); NAD; NADH; PG(16:0/16:0); Phosphate; Pyrophosphate; Tetradecanoyl-CoA ; Water

## Description
Cardiolipin (CL) is an important component of the inner mitochondrial membrane where it constitutes about 20% of the total lipid composition. It is essential for the optimal function of numerous enzymes that are involved in mitochondrial energy metabolism (Wikipedia). Cardiolipin biosynthesis occurs mainly in the mitochondria, but there also exists an alternative synthesis route for CDP-diacylglycerol that takes place in the endoplasmic reticulum. This second route may supplement this pathway. All membrane-localized enzymes are coloured dark green in the image. First, dihydroxyacetone phosphate (or glycerone phosphate) from glycolysis is used by the cytosolic enzyme glycerol-3-phosphate dehydrogenase [NAD(+)] to synthesize sn-glycerol 3-phosphate. Second, the mitochondrial outer membrane enzyme glycerol-3-phosphate acyltransferase esterifies an acyl-group to the sn-1 position of sn-glycerol 3-phosphate to form 1-acyl-sn-glycerol 3-phosphate (lysophosphatidic acid or LPA). Third, the enzyme 1-acyl-sn-glycerol-3-phosphate acyltransferase converts LPA into phosphatidic acid (PA or 1,2-diacyl-sn-glycerol 3-phosphate) by esterifying an acyl-group to the sn-2 position of the glycerol backbone. PA is then transferred to the inner mitochondrial membrane to continue cardiolipin synthesis. Fourth, magnesium-dependent phosphatidate cytidylyltransferase catalyzes the conversion of PA into CDP-diacylglycerol. Fifth, CDP-diacylglycerol--glycerol-3-phosphate 3-phosphatidyltransferase synthesizes phosphatidylglycerophosphate (PGP). Sixth, phosphatidylglycerophosphatase and protein-tyrosine phosphatase dephosphorylates PGP to form phosphatidylglycerol (PG). Last, cardiolipin synthase catalyzes the synthesis of cardiolipin by transferring a phosphatidyl group from a second CDP-diacylglycerol to PG. It requires a divalent metal cation cofactor.

## References
PMID 16678169, PMID 21173190, PMID 22409430, PMID 18238778, PMID 16460752, PMID 24549054, PMID 7772607, PMID 14702039, PMID 17974005